Ribosome - Propionibacterium freudenreichii subsp. freudenreichii DSM 20271
KEGG pathway pfre03010
Organism: Propionibacterium freudenreichii subsp. freudenreichii DSM 20271 (Prokaryotes > Bacteria > Actinomycetota > Propionibacterium)
The steps and any description are KEGG's general ones. This genome's genes are matched to them by orthology.
Class: Genetic Information Processing > Translation

[Genes]
- RM25_1452: 30S ribosomal protein S1 [K02945]
- RM25_1399: 30S ribosomal protein S2 [K02967]
- RM25_0537: 30S ribosomal protein S3 [K02982]
- RM25_0567: 30S ribosomal protein S4 [K02986]
- RM25_0548: 30S ribosomal protein S5 [K02988]
- RM25_2247: 30S ribosomal protein S6 [K02990]
- RM25_0523: 30S ribosomal protein S7 [K02992]
- RM25_0545: 30S ribosomal protein S8 [K02994]
- RM25_0585: 30S ribosomal protein S9 [K02996]
- RM25_0530: 30S ribosomal protein S10 [K02946]
- RM25_0566: 30S ribosomal protein S11 [K02948]
- RM25_0522: 30S ribosomal protein S12 [K02950]
- RM25_0565: 30S ribosomal protein S13 [K02952]
- RM25_0544: 30S ribosomal protein S14 type Z [K02954]
- RM25_1379: 30S ribosomal protein S15 [K02956]
- RM25_1357: 30S ribosomal protein S16 [K02959]
- RM25_0540: 30S ribosomal protein S17 [K02961]
- RM25_2245: Hypothetical protein [K02963]
- RM25_0535: 30S ribosomal protein S19 [K02965]
- RM25_0826: 30S ribosomal protein S20 [K02968]
- RM25_0514: 50S ribosomal protein L1 [K02863]
- RM25_0534: 50S ribosomal protein L2 [K02886]
- RM25_0531: 50S ribosomal protein L3 [K02906]
- RM25_0532: 50S ribosomal protein L4 [K02926]
- RM25_0543: 50S ribosomal protein L5 [K02931]
- RM25_0546: 50S ribosomal protein L6 [K02933]
- RM25_0518: 50S ribosomal protein L7/L12 [K02935]
- RM25_2244: 50S ribosomal protein L9 [K02939]
- RM25_0517: 50S ribosomal protein L10 [K02864]
- RM25_0513: 50S ribosomal protein L11 [K02867]
- RM25_0584: 50S ribosomal protein L13 [K02871]
- RM25_0541: 50S ribosomal protein L14 [K02874]
- RM25_0550: 50S ribosomal protein L15 [K02876]
- RM25_0538: 50S ribosomal protein L16 [K02878]
- RM25_0569: 50S ribosomal protein L17 [K02879]
- RM25_0547: 50S ribosomal protein L18 [K02881]
- RM25_1349: 50S ribosomal protein L19 [K02884]
- RM25_1327: 50S ribosomal protein L20 [K02887]
- RM25_0805: 50S ribosomal protein L21 [K02888]
- RM25_0536: 50S ribosomal protein L22 [K02890]
- RM25_0533: 50S ribosomal protein L23 [K02892]
- RM25_0542: 50S ribosomal protein L24 [K02895]
- RM25_1655: 50S ribosomal protein L25 [K02897]
- RM25_0806: 50S ribosomal protein L27 [K02899]
- RM25_1373: 50S ribosomal protein L28 [K02902]
- RM25_0539: 50S ribosomal protein L29 [K02904]
- RM25_0549: Hypothetical protein [K02907]
- RM25_1141: 50S ribosomal protein L31 [K02909]
- RM25_1367: Hypothetical protein [K02911]
- RM25_0505: Hypothetical protein [K02913]
- RM25_1328: 50S ribosomal protein L35 [K02916]
- RM25_0564: Hypothetical protein [K02919]
- RM25_1314: 16S ribosomal RNA [K01977]
- RM25_1755: 16S ribosomal RNA [K01977]
- RM25_1312: 23S ribosomal RNA [K01980]
- RM25_1311: 5S ribosomal RNA [K01985]
- RM25_1752: 5S ribosomal RNA [K01985]
